One subsystem of AGORA2 Bifidobacterium bifidum S17, a genome-scale metabolic model of Bifidobacterium bifidum S17, version 2.01: 112 reactions and 11 genes.

reaction | equation | compartment | EC | gene rule | PMID
myristoyl-1-acylglycerol-3-phosphate O-acyltransferase | 1-tetradecanoyl-sn-glycerol 3-phosphate + Tetradecanoyl-CoA (n-C14:0CoA) => CoA + 1,2-ditetradecanoyl-sn-glycerol 3-phosphate | cytosol | 2.3.1.51 | 883062.8.peg.292 or 883062.8.peg.1282 | -
CDP-diacylglycerol synthetase (n-C14:0) | CTP + H+ + 1,2-ditetradecanoyl-sn-glycerol 3-phosphate => CDP-1,2-ditetradecanoylglycerol + Diphosphate | cytosol | 2.7.7.41 | 883062.8.peg.1054 | -
Phosphatidylglycerol synthase (n-C14:0) | CDP-1,2-ditetradecanoylglycerol + Glycerol 3-phosphate => CMP + H+ + Phosphatidylglycerophosphate (ditetradecanoyl, n-C14:0) | cytosol | 2.7.8.5 | 883062.8.peg.983 or 883062.8.peg.1295 | -
palmitoyl-1-acylglycerol-3-phosphate O-acyltransferase | 1-hexadecanoyl-sn-glycerol 3-phosphate + Palmitoyl-CoA (n-C16:0CoA) => CoA + 1,2-dihexadecanoyl-sn-glycerol 3-phosphate | cytosol | 2.3.1.51 | 883062.8.peg.292 or 883062.8.peg.1282 | -
CDP-diacylglycerol synthetase (n-C16:0) | CTP + H+ + 1,2-dihexadecanoyl-sn-glycerol 3-phosphate => CDP-1,2-dihexadecanoylglycerol + Diphosphate | cytosol | 2.7.7.41 | 883062.8.peg.1054 | -
Phosphatidylglycerol synthase (n-C16:0) | CDP-1,2-dihexadecanoylglycerol + Glycerol 3-phosphate => CMP + H+ + Phosphatidylglycerophosphate (dihexadecanoyl, n-C16:0) | cytosol | 2.7.8.5 | 883062.8.peg.983 or 883062.8.peg.1295 | -
anteisopentadecanoyl-1-acylglycerol-3-phosphate O-acyltransferase | 1-anteisopentadecanoyl-sn-glycerol 3-phosphate (12-methyl-tetradecanoyl, anteiso-C15) + fa4coa,Anteiso-C15:0 CoA Anteisopentadecanoyl-CoA => CoA + H+ + 1,2-dianteisopentadecanoyl-sn-glycerol 3-phosphate (12-methyl-tetradecanoyl, anteiso-C15) | cytosol | 2.3.1.51 | 883062.8.peg.292 or 883062.8.peg.1282 | -
anteisopentadecanoyl-phosphatidate cytidylyltransferase | CTP + H+ + 1,2-dianteisopentadecanoyl-sn-glycerol 3-phosphate (12-methyl-tetradecanoyl, anteiso-C15) => CDP-1,2-dianteisopentadecanoylglycerol (12-methyl-tetradecanoyl, anteiso-C15) + Diphosphate | cytosol | 2.7.7.41 | 883062.8.peg.1054 | -
anteisopentadecanoyl-CDPdiacylglycerolsn-glycerol-3-phosphate 3-phosphatidyltransferase | CDP-1,2-dianteisopentadecanoylglycerol (12-methyl-tetradecanoyl, anteiso-C15) + Glycerol 3-phosphate => CMP + H+ + Phosphatidylglycerophosphate (12-methyl-tetradecanoyl, anteiso-C15) | cytosol | 2.7.8.5 | 883062.8.peg.983 or 883062.8.peg.1295 | -
isotetradecanoyl-1-acylglycerol-3-phosphate O-acyltransferase | 1-isotetradecanoyl-sn-glycerol 3-phosphate (12-methyl-tridecanoyl, iso-C14) + fa1coa,Iso-C14:0 CoA Isotetradecanoyl-CoA => CoA + H+ + 1,2-diisotetradecanoyl-sn-glycerol 3-phosphate (12-methyl-tridecanoyl, iso-C14) | cytosol | 2.3.1.51 | 883062.8.peg.292 or 883062.8.peg.1282 | -
isotetradecanoyl-phosphatidate cytidylyltransferase | CTP + H+ + 1,2-diisotetradecanoyl-sn-glycerol 3-phosphate (12-methyl-tridecanoyl, iso-C14) => CDP-1,2-diisotetradecanoylglycerol (12-methyl-tridecanoyl, iso-C14) + Diphosphate | cytosol | 2.7.7.41 | 883062.8.peg.1054 | -
isotetradecanoyl-CDPdiacylglycerolsn-glycerol-3-phosphate 3-phosphatidyltransferase | CDP-1,2-diisotetradecanoylglycerol (12-methyl-tridecanoyl, iso-C14) + Glycerol 3-phosphate => CMP + H+ + Phosphatidylglycerophosphate (12-methyltridecanoyl, iso-C14) | cytosol | 2.7.8.5 | 883062.8.peg.983 or 883062.8.peg.1295 | -
isopentadecanoyl-1-acylglycerol-3-phosphate O-acyltransferase | 1-isopentadecanoyl-sn-glycerol 3-phosphate (13-methyl-tetradecanoyl, iso-C15) + fa3coa,Iso-C15:0 CoA Isopentadecanoyl-CoA => CoA + H+ + 1,2-diisopentadecanoyl-sn-glycerol 3-phosphate (13-methyl-tetradecanoyl, iso-C15) | cytosol | 2.3.1.51 | 883062.8.peg.292 or 883062.8.peg.1282 | -
isopentadecanoyl-phosphatidate cytidylyltransferase | CTP + H+ + 1,2-diisopentadecanoyl-sn-glycerol 3-phosphate (13-methyl-tetradecanoyl, iso-C15) => CDP-1,2-diisopentadecanoylglycerol (13-methyl-tetradecanoyl, iso-C15) + Diphosphate | cytosol | 2.7.7.41 | 883062.8.peg.1054 | -
isopentadecanoyl-CDPdiacylglycerolsn-glycerol-3-phosphate 3-phosphatidyltransferase | CDP-1,2-diisopentadecanoylglycerol (13-methyl-tetradecanoyl, iso-C15) + Glycerol 3-phosphate => CMP + H+ + Phosphatidylglycerophosphate (13-methyltetradecanoyl, iso-C15) | cytosol | 2.7.8.5 | 883062.8.peg.983 or 883062.8.peg.1295 | -
isohexadecanoyl-1-acylglycerol-3-phosphate O-acyltransferase | 1-isohexadecanoyl-sn-glycerol 3-phosphate (14-methyl-pentadecanoyl, iso-C16) + fa6coa,Iso-C16:0 CoA Isohexadecanoyl-CoA => CoA + H+ + 1,2-diisohexadecanoyl-sn-glycerol 3-phosphate (14-methyl-pentadecanoyl, iso-C16) | cytosol | 2.3.1.51 | 883062.8.peg.292 or 883062.8.peg.1282 | -
isohexadecanoyl-phosphatidate cytidylyltransferase | CTP + H+ + 1,2-diisohexadecanoyl-sn-glycerol 3-phosphate (14-methyl-pentadecanoyl, iso-C16) => CDP-1,2-diisohexadecanoylglycerol (14-methyl-pentadecanoyl, iso-C16) + Diphosphate | cytosol | 2.7.7.41 | 883062.8.peg.1054 | -
isohexadecanoyl-CDPdiacylglycerolsn-glycerol-3-phosphate 3-phosphatidyltransferase | CDP-1,2-diisohexadecanoylglycerol (14-methyl-pentadecanoyl, iso-C16) + Glycerol 3-phosphate => CMP + H+ + Phosphatidylglycerophosphate (14-methylpentadecanoyl, iso-C16) | cytosol | 2.7.8.5 | 883062.8.peg.983 or 883062.8.peg.1295 | -
1-tetradecanoyl-sn-glycerol 3-phosphate O-acyltransferase (n-C12:0) | 1-acyl-sn-glycerol 3-phosphate(2-) + Dodecanoyl-ACP (n-C12:0ACP) => acyl carrier protein + 1,2-didodecanoyl-sn-glycerol 3-phosphate | cytosol | 2.3.1.51 | 883062.8.peg.292 or 883062.8.peg.1282 | -
2-methylbutanoyl-CoA[acyl-carrier-protein] transferase | 2-methylbutanoyl-CoA(4-) + acyl carrier protein <=> 2-methylbutanoyl-ACP,2-methylbutyryl-ACP + CoA | cytosol | 2.3.1.180 | - | -
14-methyl-hexa-decanoyl-ACP[acyl-carrier-protein] transferase | 14-methyl-hexa-decanoyl-ACP + CoA <=> acyl carrier protein + fa12coa,Anteiso-C17:0 CoA Anteisoheptadecanoyl-CoA | cytosol | 2.3.1.180 | - | -
15-methyl-hexa-decanoyl-ACP[acyl-carrier-protein] transferase | 15-methyl-hexa-decanoyl-ACP + CoA <=> acyl carrier protein + fa11coa, Iso-C17:0 CoA Isoheptadecanoyl-CoA | cytosol | 2.3.1.180 | - | -
3-methylbutanoyl-CoA[acyl-carrier-protein] transferase | acyl carrier protein + Isovaleryl-CoA <=> 3-methylbutanoyl-ACP,isovaleryl-ACP + CoA | cytosol | 2.3.1.180 | - | -
stearyl-ACP[acyl-carrier-protein] transferase | CoA + Octadecanoyl-ACP (n-C18:0ACP) <=> acyl carrier protein + Stearoyl-CoA (n-C18:0CoA) | cytosol | 2.3.1.180 | - | -
stearoyl-1-acylglycerol-3-phosphate O-acyltransferase | 1-octadecanoyl-sn-glycerol 3-phosphate + Stearoyl-CoA (n-C18:0CoA) => CoA + 1,2-dioctadecanoyl-sn-glycerol 3-phosphate | cytosol | 2.3.1.51 | 883062.8.peg.292 or 883062.8.peg.1282 | -
CDP-diacylglycerol synthetase (n-C18:0) | CTP + H+ + 1,2-dioctadecanoyl-sn-glycerol 3-phosphate => CDP-1,2-dioctadecanoylglycerol + Diphosphate | cytosol | 2.7.7.41 | 883062.8.peg.1054 | -
Phosphatidylglycerol synthase (n-C18:0) | CDP-1,2-dioctadecanoylglycerol + Glycerol 3-phosphate => CMP + H+ + Phosphatidylglycerophosphate (dioctadecanoyl, n-C18:0) | cytosol | 2.7.8.5 | 883062.8.peg.983 or 883062.8.peg.1295 | -
phosphatidylglycerol phosphate phosphatase (n-C18:0) | H2O + Phosphatidylglycerophosphate (dioctadecanoyl, n-C18:0) => Phosphatidylglycerol (dioctadecanoyl, n-C18:0) + phosphate | cytosol | 3.1.3.27 | - | -
stearoyl-cardiolipin synthase | 2 Phosphatidylglycerol (dioctadecanoyl, n-C18:0) <=> cardiolipin (tetraoctadecanoyl, n-C18:0) + Glycerol | cytosol | 2.7.8.- | - | -
anteisoheptadecanoyl-cardiolipin synthase | 2 Phosphatidylglycerol (14-methyl-hexadecanoyl, anteiso-C17) <=> cardiolipin (14-methyl-hexadecanoyl, anteiso-C17) + Glycerol | cytosol | 2.7.8.- | - | -
isoheptadecanoyl-cardiolipin synthase | 2 Phosphatidylglycerol (15-methyl-hexadecanoyl, iso-C17) <=> cardiolipin (15-methyl-hexadecanoyl, iso-C17) + Glycerol | cytosol | 2.7.8.- | - | -
Glycerol Kinase | ATP + Glycerol => ADP + Glycerol 3-phosphate + H+ | cytosol | 2.7.1.30 | - | -
glycerol-3-phosphate acyltransferase (C18:0) | Glycerol 3-phosphate + Octadecanoyl-ACP (n-C18:0ACP) => 1-octadecanoyl-sn-glycerol 3-phosphate + acyl carrier protein | cytosol | 2.3.1.15 | - | -
1-octadecanoyl-sn-glycerol 3-phosphate O-acyltransferase (n-C18:0) | 1-octadecanoyl-sn-glycerol 3-phosphate + Octadecanoyl-ACP (n-C18:0ACP) => acyl carrier protein + 1,2-dioctadecanoyl-sn-glycerol 3-phosphate | cytosol | 2.3.1.51 | 883062.8.peg.292 or 883062.8.peg.1282 | -
Lysophospholipase L1 (2-acylglycerophosphotidate, n-C18:0) | 1-octadecanoyl-sn-glycerol 3-phosphate + H2O => Glycerol 3-phosphate + H+ + octadecanoate (n-C18:0) | cytosol | 3.1.1.5 | 883062.8.peg.153 or 883062.8.peg.15 | -
anteisoheptadecanoyl-glycerol-3-phosphate O-acyltransferase | fa12coa,Anteiso-C17:0 CoA Anteisoheptadecanoyl-CoA + Glycerol 3-phosphate => 1-anteisoheptadecanoyl-sn-glycerol 3-phosphate (14-methyl-hexadecanoyl, anteiso-C17) + CoA | cytosol | 2.3.1.15 | - | -
anteisoheptadecanoyl-1-acylglycerol-3-phosphate O-acyltransferase | 1-anteisoheptadecanoyl-sn-glycerol 3-phosphate (14-methyl-hexadecanoyl, anteiso-C17) + fa12coa,Anteiso-C17:0 CoA Anteisoheptadecanoyl-CoA => CoA + 1,2-dianteisoheptadecanoyl-sn-glycerol 3-phosphate (14-methyl-hexadecanoyl, anteiso-C17) | cytosol | 2.3.1.51 | 883062.8.peg.292 or 883062.8.peg.1282 | -
anteisoheptadecanoyl-phosphatidate cytidylyltransferase | CTP + H+ + 1,2-dianteisoheptadecanoyl-sn-glycerol 3-phosphate (14-methyl-hexadecanoyl, anteiso-C17) => CDP-1,2-dianteisoheptadecanoylglycerol (14-methyl-hexadecanoyl, anteiso-C17) + Diphosphate | cytosol | 2.7.7.41 | 883062.8.peg.1054 | -
anteisoheptadecanoyl-CDPdiacylglycerolsn-glycerol-3-phosphate 3-phosphatidyltransferase | CDP-1,2-dianteisoheptadecanoylglycerol (14-methyl-hexadecanoyl, anteiso-C17) + Glycerol 3-phosphate => CMP + H+ + Phosphatidylglycerophosphate (14-methyl-hexadecanoyl, anteiso-C17) | cytosol | 2.7.8.5 | 883062.8.peg.983 or 883062.8.peg.1295 | -
anteisoheptadecanoyl-Phosphatidylglycerophosphate phosphohydrolase | H2O + Phosphatidylglycerophosphate (14-methyl-hexadecanoyl, anteiso-C17) => Phosphatidylglycerol (14-methyl-hexadecanoyl, anteiso-C17) + phosphate | cytosol | 3.1.3.27 | - | -
anteisoheptadecanoyl-CDPdiacylglycerol-serine O-phosphatidyltransferase | CDP-1,2-dianteisoheptadecanoylglycerol (14-methyl-hexadecanoyl, anteiso-C17) + L-serine => CMP + H+ + Phosphatidylserine (14-methyl-hexadecanoyl, anteiso-C17) | cytosol | 2.7.8.8 | - | -
anteisoheptadecanoyl-phosphatidylserine decarboxylase | H+ + Phosphatidylserine (14-methyl-hexadecanoyl, anteiso-C17) => CO2 + Phosphatidylethanolamine (14-methyl-hexadecanoyl, anteiso-C17) | cytosol | 4.1.1.65 | - | -
isoheptadecanoyl-glycerol-3-phosphate O-acyltransferase | Glycerol 3-phosphate + fa11coa, Iso-C17:0 CoA Isoheptadecanoyl-CoA => 1-isoheptadecanoyl-sn-glycerol 3-phosphate (15-methyl-hexadecanoyl, iso-C17) + CoA | cytosol | 2.3.1.15 | - | -
isoheptadecanoyl-1-acylglycerol-3-phosphate O-acyltransferase | 1-isoheptadecanoyl-sn-glycerol 3-phosphate (15-methyl-hexadecanoyl, iso-C17) + fa11coa, Iso-C17:0 CoA Isoheptadecanoyl-CoA => CoA + 1,2-diisoheptadecanoyl-sn-glycerol 3-phosphate (15-methyl-hexadecanoyl, iso-C17) | cytosol | 2.3.1.51 | 883062.8.peg.292 or 883062.8.peg.1282 | -
isoheptadecanoyl-phosphatidate cytidylyltransferase | CTP + H+ + 1,2-diisoheptadecanoyl-sn-glycerol 3-phosphate (15-methyl-hexadecanoyl, iso-C17) => CDP-1,2-diisoheptadecanoylglycerol (15-methyl-hexadecanoyl, iso-C17) + Diphosphate | cytosol | 2.7.7.41 | 883062.8.peg.1054 | -
isoheptadecanoyl-CDPdiacylglycerolsn-glycerol-3-phosphate 3-phosphatidyltransferase | CDP-1,2-diisoheptadecanoylglycerol (15-methyl-hexadecanoyl, iso-C17) + Glycerol 3-phosphate => CMP + H+ + Phosphatidylglycerophosphate (15-methyl-hexadecanoyl, iso-C17) | cytosol | 2.7.8.5 | 883062.8.peg.983 or 883062.8.peg.1295 | -
isoheptadecanoyl-Phosphatidylglycerophosphate phosphohydrolase | H2O + Phosphatidylglycerophosphate (15-methyl-hexadecanoyl, iso-C17) => Phosphatidylglycerol (15-methyl-hexadecanoyl, iso-C17) + phosphate | cytosol | 3.1.3.27 | - | -
isoheptadecanoyl-CDPdiacylglycerol-serine O-phosphatidyltransferase | CDP-1,2-diisoheptadecanoylglycerol (15-methyl-hexadecanoyl, iso-C17) + L-serine => CMP + H+ + Phosphatidylserine (15-methyl-hexadecanoyl, iso-C17) | cytosol | 2.7.8.8 | - | -
isoheptadecanoyl-phosphatidylserine decarboxylase | H+ + Phosphatidylserine (15-methyl-hexadecanoyl, iso-C17) => CO2 + Phosphatidylethanolamine (15-methyl-hexadecanoyl, iso-C17) | cytosol | 4.1.1.65 | - | -
glycerol-3-phosphate cytidylyltransferase | CTP + Glycerol 3-phosphate + H+ => CDPglycerol + Diphosphate | cytosol | 2.7.7.39 | - | -
Glycerol-3-Phosphate Dehydrogenase (NAD) | Glycerol 3-phosphate + NAD+ <=> Dihydroxyacetone phosphate + H+ + NADH | cytosol | 1.1.1.94 | 883062.8.peg.293 | -
Alkaline Phosphatase | Dihydroxyacetone phosphate + H2O => glycerone + phosphate | cytosol | 3.1.3.1 | 883062.8.peg.1823 | -
glycerol-3-phosphate dehydrogenase (NADP) | Glycerol 3-phosphate + NADP+ => Dihydroxyacetone phosphate + H+ + NADPH | cytosol | 1.1.1.94 | 883062.8.peg.293 | -
Phosphatidylglycerol synthase (n-C12:0) | CDP-1,2-didodecanoylglycerol + Glycerol 3-phosphate => CMP + H+ + Phosphatidylglycerophosphate (didodecanoyl, n-C12:0) | cytosol | 2.7.8.5 | 883062.8.peg.983 or 883062.8.peg.1295 | -
Phosphatidylglycerol synthase (n-C14:1) | CDP-1,2-ditetradec-7-enoylglycerol + Glycerol 3-phosphate => CMP + H+ + Phosphatidylglycerophosphate (ditetradec-7-enoyl, n-C14:1) | cytosol | 2.7.8.5 | 883062.8.peg.983 or 883062.8.peg.1295 | -
Phosphatidylglycerol synthase (n-C16:1) | CDP-1,2-dihexadec-9-enoylglycerol + Glycerol 3-phosphate => CMP + H+ + Phosphatidylglycerophosphate (dihexadec-9-enoyl, n-C16:1) | cytosol | 2.7.8.5 | 883062.8.peg.983 or 883062.8.peg.1295 | -
Phosphatidylglycerol synthase (n-C18:1) | CDP-1,2-dioctadec-11-enoylglycerol + Glycerol 3-phosphate => CMP + H+ + Phosphatidylglycerophosphate (dioctadec-11-enoyl, n-C18:1) | cytosol | 2.7.8.5 | 883062.8.peg.983 or 883062.8.peg.1295 | -
Phosphatidylserine syntase (n-C18:0) | CDP-1,2-dioctadecanoylglycerol + L-serine => CMP + H+ + phosphatidylserine (dioctadecanoyl, n-C18:0) | cytosol | 2.7.8.8 | - | -
Phosphatidylserine decarboxylase (n-C18:0) | H+ + phosphatidylserine (dioctadecanoyl, n-C18:0) => CO2 + phosphatidylethanolamine (dioctadecanoyl, n-C18:0) | cytosol | 4.1.1.65 | - | -
CDP-diacylglycerol synthetase (n-C12:0) | CTP + H+ + 1,2-didodecanoyl-sn-glycerol 3-phosphate => CDP-1,2-didodecanoylglycerol + Diphosphate | cytosol | 2.7.7.41 | 883062.8.peg.1054 | -
1-tetradecanoyl-sn-glycerol 3-phosphate O-acyltransferase (n-C14:0) | 1-tetradecanoyl-sn-glycerol 3-phosphate + Myristoyl-ACP (n-C14:0ACP) => acyl carrier protein + 1,2-ditetradecanoyl-sn-glycerol 3-phosphate | cytosol | 2.3.1.51 | 883062.8.peg.292 or 883062.8.peg.1282 | -
1-tetradec-7-enoyl-sn-glycerol 3-phosphate O-acyltransferase (n-C14:1) | 1-tetradec-7-enoyl-sn-glycerol 3-phosphate + cis-tetradec-7-enoyl-[acyl-carrier protein] (n-C14:1) => acyl carrier protein + 1,2-ditetradec-7-enoyl-sn-glycerol 3-phosphate | cytosol | 2.3.1.51 | 883062.8.peg.292 or 883062.8.peg.1282 | -
CDP-diacylglycerol synthetase (n-C14:1) | CTP + H+ + 1,2-ditetradec-7-enoyl-sn-glycerol 3-phosphate => CDP-1,2-ditetradec-7-enoylglycerol + Diphosphate | cytosol | 2.7.7.41 | 883062.8.peg.1054 | -
1-hexadecanoyl-sn-glycerol 3-phosphate O-acyltransferase (n-C16:0) | 1-hexadecanoyl-sn-glycerol 3-phosphate + Palmitoyl-ACP (n-C16:0ACP) => acyl carrier protein + 1,2-dihexadecanoyl-sn-glycerol 3-phosphate | cytosol | 2.3.1.51 | 883062.8.peg.292 or 883062.8.peg.1282 | -
1-hexadec-7-enoyl-sn-glycerol 3-phosphate O-acyltransferase (n-C16:1) | 1-hexadec-9-enoyl-sn-glycerol 3-phosphate + cis-hexadec-9-enoyl-[acyl-carrier protein] (n-C16:1) => acyl carrier protein + 1,2-dihexadec-9-enoyl-sn-glycerol 3-phosphate | cytosol | 2.3.1.51 | 883062.8.peg.292 or 883062.8.peg.1282 | -
CDP-diacylglycerol synthetase (n-C16:1) | CTP + H+ + 1,2-dihexadec-9-enoyl-sn-glycerol 3-phosphate => CDP-1,2-dihexadec-9-enoylglycerol + Diphosphate | cytosol | 2.7.7.41 | 883062.8.peg.1054 | -
1-octadec-7-enoyl-sn-glycerol 3-phosphate O-acyltransferase (n-C18:1) | 1-octadec-11-enoyl-sn-glycerol 3-phosphate + cis-octadec-11-enoyl-[acyl-carrier protein] (n-C18:1) => acyl carrier protein + 1,2-dioctadec-11-enoyl-sn-glycerol 3-phosphate | cytosol | 2.3.1.51 | 883062.8.peg.292 or 883062.8.peg.1282 | -
CDP-diacylglycerol synthetase (n-C18:1) | CTP + H+ + 1,2-dioctadec-11-enoyl-sn-glycerol 3-phosphate => CDP-1,2-dioctadec-11-enoylglycerol + Diphosphate | cytosol | 2.7.7.41 | 883062.8.peg.1054 | -
Glycerophosphodiester Phosphodiesterase (Glycerophosphocholine) | sn-Glycero-3-phosphocholine + H2O => Choline + Glycerol 3-phosphate + H+ | cytosol | 3.1.4.2, 3.1.4.46 | 883062.8.peg.295 or 883062.8.peg.267 | -
Lysophospholipase L1 (2-acylglycerophosphotidate, n-C12:0) | 1-acyl-sn-glycerol 3-phosphate(2-) + H2O => laurate + Glycerol 3-phosphate + H+ | cytosol | 3.1.1.5 | 883062.8.peg.153 or 883062.8.peg.15 | -
Lysophospholipase L1 (2-acylglycerophosphotidate, n-C14:0) | 1-tetradecanoyl-sn-glycerol 3-phosphate + H2O => Glycerol 3-phosphate + H+ + tetradecanoate (n-C14:0) | cytosol | 3.1.1.5 | 883062.8.peg.153 or 883062.8.peg.15 | -
Lysophospholipase L1 (2-acylglycerophosphotidate, n-C14:1) | 1-tetradec-7-enoyl-sn-glycerol 3-phosphate + H2O => Glycerol 3-phosphate + H+ + tetradecenoate (n-C14:1) | cytosol | 3.1.1.5 | 883062.8.peg.153 or 883062.8.peg.15 | -
Lysophospholipase L1 (2-acylglycerophosphotidate, n-C16:0) | 1-hexadecanoyl-sn-glycerol 3-phosphate + H2O => Glycerol 3-phosphate + H+ + Hexadecanoate (n-C16:0) | cytosol | 3.1.1.5 | 883062.8.peg.153 or 883062.8.peg.15 | -
Lysophospholipase L1 (2-acylglycerophosphotidate, n-C16:1) | 1-hexadec-9-enoyl-sn-glycerol 3-phosphate + H2O => Glycerol 3-phosphate + H+ + Hexadecenoate (n-C16:1) | cytosol | 3.1.1.5 | 883062.8.peg.153 or 883062.8.peg.15 | -
Lysophospholipase L1 (2-acylglycerophosphotidate, n-C18:1) | 1-octadec-11-enoyl-sn-glycerol 3-phosphate + H2O => Glycerol 3-phosphate + H+ + octadecenoate (n-C18:1) | cytosol | 3.1.1.5 | 883062.8.peg.153 or 883062.8.peg.15 | -
Lysophospholipase L1 (2-acylglycerophosphoethanolamine, n-C12:0) | 1-Acyl-sn-glycero-3-phosphoethanolamine (n-C12:0) + H2O => laurate + sn-Glycero-3-phosphoethanolamine + H+ | cytosol | 3.1.1.5 | 883062.8.peg.153 or 883062.8.peg.15 | -
Glycerophosphodiester phosphodiesterase (Glycerophosphoethanolamine) | sn-Glycero-3-phosphoethanolamine + H2O => Ethanolamine + Glycerol 3-phosphate + H+ | cytosol | 3.1.4.46 | 883062.8.peg.295 or 883062.8.peg.267 | -
Lysophospholipase L1 (2-acylglycerophosphoethanolamine, n-C14:0) | 1-Acyl-sn-glycero-3-phosphoethanolamine (n-C14:0) + H2O => sn-Glycero-3-phosphoethanolamine + H+ + tetradecanoate (n-C14:0) | cytosol | 3.1.1.5 | 883062.8.peg.153 or 883062.8.peg.15 | -
Lysophospholipase L1 (2-acylglycerophosphoethanolamine, n-C14:1) | 1-Acyl-sn-glycero-3-phosphoethanolamine (n-C14:1) + H2O => sn-Glycero-3-phosphoethanolamine + H+ + tetradecenoate (n-C14:1) | cytosol | 3.1.1.5 | 883062.8.peg.153 or 883062.8.peg.15 | -
Lysophospholipase L1 (2-acylglycerophosphoethanolamine, n-C16:0) | 1-Acyl-sn-glycero-3-phosphoethanolamine (n-C16:0) + H2O => sn-Glycero-3-phosphoethanolamine + H+ + Hexadecanoate (n-C16:0) | cytosol | 3.1.1.5 | 883062.8.peg.153 or 883062.8.peg.15 | -
Lysophospholipase L1 (2-acylglycerophosphoethanolamine, n-C16:1) | 1-Acyl-sn-glycero-3-phosphoethanolamine (n-C16:1) + H2O => sn-Glycero-3-phosphoethanolamine + H+ + Hexadecenoate (n-C16:1) | cytosol | 3.1.1.5 | 883062.8.peg.153 or 883062.8.peg.15 | -
Lysophospholipase L1 (2-acylglycerophosphoethanolamine, n-C18:0) | 1-Acyl-sn-glycero-3-phosphoethanolamine (n-C18:0) + H2O => sn-Glycero-3-phosphoethanolamine + H+ + octadecanoate (n-C18:0) | cytosol | 3.1.1.5 | 883062.8.peg.153 or 883062.8.peg.15 | -
Lysophospholipase L1 (2-acylglycerophosphoethanolamine, n-C18:1) | 1-Acyl-sn-glycero-3-phosphoethanolamine (n-C18:1) + H2O => sn-Glycero-3-phosphoethanolamine + H+ + octadecenoate (n-C18:1) | cytosol | 3.1.1.5 | 883062.8.peg.153 or 883062.8.peg.15 | -
Lysophospholipase L1 (2-acylglycerophosphoglycerol, n-C12:0) | 1-Acyl-sn-glycero-3-phosphoglycerol (n-C12:0) + H2O => laurate + Glycerophosphoglycerol + H+ | cytosol | 3.1.1.5 | 883062.8.peg.153 or 883062.8.peg.15 | -
Glycerophosphodiester phosphodiesterase (Glycerophosphoglycerol) | Glycerophosphoglycerol + H2O => Glycerol 3-phosphate + Glycerol + H+ | cytosol | 3.1.4.46 | 883062.8.peg.295 or 883062.8.peg.267 | -
Lysophospholipase L1 (2-acylglycerophosphoglycerol, n-C14:0) | 1-Acyl-sn-glycero-3-phosphoglycerol (n-C14:0) + H2O => Glycerophosphoglycerol + H+ + tetradecanoate (n-C14:0) | cytosol | 3.1.1.5 | 883062.8.peg.153 or 883062.8.peg.15 | -
Lysophospholipase L1 (2-acylglycerophosphoglycerol, n-C14:1) | 1-Acyl-sn-glycero-3-phosphoglycerol (n-C14:1) + H2O => Glycerophosphoglycerol + H+ + tetradecenoate (n-C14:1) | cytosol | 3.1.1.5 | 883062.8.peg.153 or 883062.8.peg.15 | -
Lysophospholipase L1 (2-acylglycerophosphoglycerol, n-C16:0) | 1-Acyl-sn-glycero-3-phosphoglycerol (n-C16:0) + H2O => Glycerophosphoglycerol + H+ + Hexadecanoate (n-C16:0) | cytosol | 3.1.1.5 | 883062.8.peg.153 or 883062.8.peg.15 | -
Lysophospholipase L1 (2-acylglycerophosphoglycerol, n-C16:1) | 1-Acyl-sn-glycero-3-phosphoglycerol (n-C16:1) + H2O => Glycerophosphoglycerol + H+ + Hexadecenoate (n-C16:1) | cytosol | 3.1.1.5 | 883062.8.peg.153 or 883062.8.peg.15 | -
Lysophospholipase L1 (2-acylglycerophosphoglycerol, n-C18:0) | 1-Acyl-sn-glycero-3-phosphoglycerol (n-C18:0) + H2O => Glycerophosphoglycerol + H+ + octadecanoate (n-C18:0) | cytosol | 3.1.1.5 | 883062.8.peg.153 or 883062.8.peg.15 | -
Lysophospholipase L1 (2-acylglycerophosphoglycerol, n-C18:1) | 1-Acyl-sn-glycero-3-phosphoglycerol (n-C18:1) + H2O => Glycerophosphoglycerol + H+ + octadecenoate (n-C18:1) | cytosol | 3.1.1.5 | 883062.8.peg.153 or 883062.8.peg.15 | -
Lysophospholipase L2 (2-acylglycerophosphotidate, n-C12:0) | 2-dodecanoyl-sn-glycerol 3-phosphate + H2O => laurate + Glycerol 3-phosphate + 2 H+ | cytosol | 3.1.1.5 | 883062.8.peg.153 or 883062.8.peg.15 | -
Lysophospholipase L2 (2-acylglycerophosphotidate, n-C14:0) | 2-tetradecanoyl-sn-glycerol 3-phosphate + H2O => Glycerol 3-phosphate + 2 H+ + tetradecanoate (n-C14:0) | cytosol | 3.1.1.5 | 883062.8.peg.153 or 883062.8.peg.15 | -
Lysophospholipase L2 (2-acylglycerophosphotidate, n-C14:1) | 2-tetradec-7-enoyl-sn-glycerol 3-phosphate + H2O => Glycerol 3-phosphate + 2 H+ + tetradecenoate (n-C14:1) | cytosol | 3.1.1.5 | 883062.8.peg.153 or 883062.8.peg.15 | -
Lysophospholipase L2 (2-acylglycerophosphotidate, n-C16:0) | 2-hexadecanoyl-sn-glycerol 3-phosphate + H2O => Glycerol 3-phosphate + 2 H+ + Hexadecanoate (n-C16:0) | cytosol | 3.1.1.5 | 883062.8.peg.153 or 883062.8.peg.15 | -
Lysophospholipase L2 (2-acylglycerophosphotidate, n-C16:1) | 2-hexadec-9-enoyl-sn-glycerol 3-phosphate + H2O => Glycerol 3-phosphate + 2 H+ + Hexadecenoate (n-C16:1) | cytosol | 3.1.1.5 | 883062.8.peg.153 or 883062.8.peg.15 | -
Lysophospholipase L2 (2-acylglycerophosphotidate, n-C18:0) | 2-octadecanoyl-sn-glycerol 3-phosphate + H2O => Glycerol 3-phosphate + 2 H+ + octadecanoate (n-C18:0) | cytosol | 3.1.1.5 | 883062.8.peg.153 or 883062.8.peg.15 | -
Lysophospholipase L2 (2-acylglycerophosphotidate, n-C18:1) | 2-octadec-11-enoyl-sn-glycerol 3-phosphate + H2O => Glycerol 3-phosphate + 2 H+ + octadecenoate (n-C18:1) | cytosol | 3.1.1.5 | 883062.8.peg.153 or 883062.8.peg.15 | -
Lysophospholipase L2 (2-acylglycerophosphoethanolamine, n-C12:0) | 2-Acyl-sn-glycero-3-phosphoethanolamine (n-C12:0) + H2O => laurate + sn-Glycero-3-phosphoethanolamine + H+ | cytosol | 3.1.1.5 | 883062.8.peg.153 or 883062.8.peg.15 | -
Lysophospholipase L2 (2-acylglycerophosphoethanolamine, n-C14:0) | 2-Acyl-sn-glycero-3-phosphoethanolamine (n-C14:0) + H2O => sn-Glycero-3-phosphoethanolamine + H+ + tetradecanoate (n-C14:0) | cytosol | 3.1.1.5 | 883062.8.peg.153 or 883062.8.peg.15 | -
Lysophospholipase L2 (2-acylglycerophosphoethanolamine, n-C14:1) | 2-Acyl-sn-glycero-3-phosphoethanolamine (n-C14:1) + H2O => sn-Glycero-3-phosphoethanolamine + H+ + tetradecenoate (n-C14:1) | cytosol | 3.1.1.5 | 883062.8.peg.153 or 883062.8.peg.15 | -
Lysophospholipase L2 (2-acylglycerophosphoethanolamine, n-C16:0) | 2-Acyl-sn-glycero-3-phosphoethanolamine (n-C16:0) + H2O => sn-Glycero-3-phosphoethanolamine + H+ + Hexadecanoate (n-C16:0) | cytosol | 3.1.1.5 | 883062.8.peg.153 or 883062.8.peg.15 | -
Lysophospholipase L2 (2-acylglycerophosphoethanolamine, n-C16:1) | 2-Acyl-sn-glycero-3-phosphoethanolamine (n-C16:1) + H2O => sn-Glycero-3-phosphoethanolamine + H+ + Hexadecenoate (n-C16:1) | cytosol | 3.1.1.5 | 883062.8.peg.153 or 883062.8.peg.15 | -
Lysophospholipase L2 (2-acylglycerophosphoethanolamine, n-C18:0) | 2-Acyl-sn-glycero-3-phosphoethanolamine (n-C18:0) + H2O => sn-Glycero-3-phosphoethanolamine + H+ + octadecanoate (n-C18:0) | cytosol | 3.1.1.5 | 883062.8.peg.153 or 883062.8.peg.15 | -
Lysophospholipase L2 (2-acylglycerophosphoethanolamine, n-C18:1) | 2-Acyl-sn-glycero-3-phosphoethanolamine (n-C18:1) + H2O => sn-Glycero-3-phosphoethanolamine + H+ + octadecenoate (n-C18:1) | cytosol | 3.1.1.5 | 883062.8.peg.153 or 883062.8.peg.15 | -
Lysophospholipase L2 (2-acylglycerophosphoglycerol, n-C12:0) | 2-Acyl-sn-glycero-3-phosphoglycerol (n-C12:0) + H2O => laurate + Glycerophosphoglycerol + H+ | cytosol | 3.1.1.5 | 883062.8.peg.153 or 883062.8.peg.15 | -
Lysophospholipase L2 (2-acylglycerophosphoglycerol, n-C14:0) | 2-Acyl-sn-glycero-3-phosphoglycerol (n-C14:0) + H2O => Glycerophosphoglycerol + H+ + tetradecanoate (n-C14:0) | cytosol | 3.1.1.5 | 883062.8.peg.153 or 883062.8.peg.15 | -
Lysophospholipase L2 (2-acylglycerophosphoglycerol, n-C14:1) | 2-Acyl-sn-glycero-3-phosphoglycerol (n-C14:1) + H2O => Glycerophosphoglycerol + H+ + tetradecenoate (n-C14:1) | cytosol | 3.1.1.5 | 883062.8.peg.153 or 883062.8.peg.15 | -
Lysophospholipase L2 (2-acylglycerophosphoglycerol, n-C16:0) | 2-Acyl-sn-glycero-3-phosphoglycerol (n-C16:0) + H2O => Glycerophosphoglycerol + H+ + Hexadecanoate (n-C16:0) | cytosol | 3.1.1.5 | 883062.8.peg.153 or 883062.8.peg.15 | -
Lysophospholipase L2 (2-acylglycerophosphoglycerol, n-C16:1) | 2-Acyl-sn-glycero-3-phosphoglycerol (n-C16:1) + H2O => Glycerophosphoglycerol + H+ + Hexadecenoate (n-C16:1) | cytosol | 3.1.1.5 | 883062.8.peg.153 or 883062.8.peg.15 | -
Lysophospholipase L2 (2-acylglycerophosphoglycerol, n-C18:0) | 2-Acyl-sn-glycero-3-phosphoglycerol (n-C18:0) + H2O => Glycerophosphoglycerol + H+ + octadecanoate (n-C18:0) | cytosol | 3.1.1.5 | 883062.8.peg.153 or 883062.8.peg.15 | -
Lysophospholipase L2 (2-acylglycerophosphoglycerol, n-C18:1) | 2-Acyl-sn-glycero-3-phosphoglycerol (n-C18:1) + H2O => Glycerophosphoglycerol + H+ + octadecenoate (n-C18:1) | cytosol | 3.1.1.5 | 883062.8.peg.153 or 883062.8.peg.15 | -

Genes: 883062.8.peg.292, 883062.8.peg.1282, 883062.8.peg.1823, 883062.8.peg.1054, 883062.8.peg.293, 883062.8.peg.295, 883062.8.peg.267, 883062.8.peg.153, 883062.8.peg.15, 883062.8.peg.983, 883062.8.peg.1295

Subsystem: Glycerophospholipid metabolism